iPAE1146 (gregmedlock/psy_recon): Fatty acid metabolism
Organism: Pseudomonas aeruginosa PAO1
40 reactions and 28 genes.

- FAD + Decanoyl-CoA => FADH2 + (2E)-Decenoyl-CoA in the cytoplasm. acyl-CoA dehydrogenase (decanoyl-CoA) (EC 1.3.3.6, 1.3.99.-, 1.3.99.13), encoded by (PA0879) or (PA0506) or (PA2550).
- (S)-Hydroxydecanoyl-CoA <=> (2E)-Decenoyl-CoA + H2O in the cytoplasm. (S)-Hydroxydecanoyl-CoA hydro-lyase (EC 4.2.1.17, 4.2.1.74), encoded by (PA4980) or (PA1629) or (PA3590) or (PA4330) or (PA5188) or (PA0744) or (moaA2) or (PA1737) or (faoA).
- FAD + Lauroyl-CoA => FADH2 + (2E)-Dodecenoyl-CoA in the cytoplasm. acyl-CoA dehydrogenase (dodecanoyl-CoA) (EC 1.3.3.6, 1.3.99.-, 1.3.99.13), encoded by (PA0879) or (PA0506) or (PA2550).
- (S)-3-Hydroxydodecanoyl-CoA <=> (2E)-Dodecenoyl-CoA + H2O in the cytoplasm. (S)-3-Hydroxydodecanoyl-CoA hydro-lyase (EC 4.2.1.17, 4.2.1.74), encoded by (PA4980) or (PA1629) or (PA3590) or (PA4330) or (PA5188) or (PA0744) or (moaA2) or (PA1737) or (faoA).
- FAD + Octanoyl-CoA => FADH2 + (2E)-Octenoyl-CoA in the cytoplasm. acyl-CoA dehydrogenase (octanoyl-CoA) (EC 1.3.3.6, 1.3.99.-, 1.3.99.13), encoded by (PA0879) or (PA0506) or (PA2550).
- (S)-Hydroxyoctanoyl-CoA <=> (2E)-Octenoyl-CoA + H2O in the cytoplasm. (S)-Hydroxyoctanoyl-CoA hydro-lyase (EC 4.2.1.17, 4.2.1.74), encoded by (PA4980) or (PA1629) or (PA3590) or (PA4330) or (PA5188) or (PA0744) or (moaA2) or (PA1737) or (faoA).
- FAD + Hexanoyl-CoA => FADH2 + (2E)-Hexenoyl-CoA in the cytoplasm. acyl-CoA dehydrogenase (hexanoyl-CoA) (EC 1.3.3.6, 1.3.8.1, 1.3.99.-), encoded by (PA0879) or (PA0506) or (PA2552).
- (S)-Hydroxyhexanoyl-CoA <=> (2E)-Hexenoyl-CoA + H2O in the cytoplasm. (S)-Hydroxyhexanoyl-CoA hydro-lyase (EC 4.2.1.17, 4.2.1.74), encoded by (PA4980) or (PA1629) or (PA3590) or (PA4330) or (PA5188) or (PA0744) or (moaA2) or (PA1737) or (faoA).
- FAD + Butyryl-CoA => FADH2 + Crotonyl-CoA in the cytoplasm. Butanoyl-CoA:oxygen 2-oxidoreductase (EC 1.3.3.6, 1.3.99.2, 1.3.99.3, 1.3.99.-), encoded by (PA0879) or (PA0506) or (PA2552).
- FAD + H+ + Glutaryl-CoA <=> FADH2 + Crotonyl-CoA + CO2 in the cytoplasm. glutaryl-CoA dehydrogenase (EC 1.3.8.6), encoded by gcdH.
- NAD + (S)-3-Hydroxybutyryl-CoA <=> NADH + H+ + Acetoacetyl-CoA in the cytoplasm. (S)-3-Hydroxybutanoyl-CoA:NAD+ oxidoreductase (EC 1.1.1.35, 1.1.1.211), encoded by (PA1737) or (faoA) or (PA3590) or (PA1628) or (PA5188).
- NAD + (S)-3-Hydroxydodecanoyl-CoA <=> NADH + H+ + 3-Oxododecanoyl-CoA in the cytoplasm. (S)-3-Hydroxydodecanoyl-CoA:NAD+ oxidoreductase (EC 1.1.1.35, 1.1.1.211), encoded by (PA1737) or (faoA) or (PA3590) or (PA1628) or (PA5188).
- Decanoyl-CoA + Acetyl-CoA <=> 3-Oxododecanoyl-CoA + CoA in the cytoplasm. Decanoyl-CoA:acetyl-CoA C-acyltransferase (EC 2.3.1.16), encoded by (pcaF) or (PA3589) or (foaB) or (PA2940).
- NAD + (S)-3-Hydroxyhexadecanoyl-CoA <=> NADH + H+ + 3-Oxopalmitoyl-CoA in the cytoplasm. (S)-3-Hydroxyhexadecanoyl-CoA:NAD+ oxidoreductase (EC 1.1.1.35, 1.1.1.211), encoded by (PA1737) or (faoA) or (PA3590) or (PA1628) or (PA5188).
- Myristoyl-CoA + Acetyl-CoA <=> 3-Oxopalmitoyl-CoA + CoA in the cytoplasm. myristoyl-CoA:acetylCoA C-myristoyltransferase (EC 2.3.1.16, 2.3.1.155), encoded by (pcaF) or (PA3589) or (foaB) or (PA2940).
- NAD + (S)-3-Hydroxytetradecanoyl-CoA <=> NADH + H+ + 3-Oxotetradecanoyl-CoA in the cytoplasm. (S)-3-Hydroxytetradecanoyl-CoA:NAD+ oxidoreductase (EC 1.1.1.35, 1.1.1.211), encoded by (PA1737) or (faoA) or (PA3590) or (PA1628) or (PA5188).
- Lauroyl-CoA + Acetyl-CoA <=> 3-Oxotetradecanoyl-CoA + CoA in the cytoplasm. Lauroyl-CoA:acetyl-CoA C-acyltransferase (EC 2.3.1.16), encoded by (pcaF) or (PA3589) or (foaB) or (PA2940).
- NAD + (S)-Hydroxydecanoyl-CoA <=> NADH + H+ + 3-Oxodecanoyl-CoA in the cytoplasm. (S)-Hydroxydecanoyl-CoA:NAD+ oxidoreductase (EC 1.1.1.35, 1.1.1.211), encoded by (PA1737) or (faoA) or (PA3590) or (PA1628) or (PA5188).
- Octanoyl-CoA + Acetyl-CoA <=> 3-Oxodecanoyl-CoA + CoA in the cytoplasm. Octanoyl-CoA:acetyl-CoA C-acyltransferase (EC 2.3.1.16), encoded by (pcaF) or (PA3589) or (foaB) or (PA2940).
- NAD + (S)-Hydroxyhexanoyl-CoA <=> NADH + H+ + 3-Oxohexanoyl-CoA in the cytoplasm. (S)-Hydroxyhexanoyl-CoA:NAD+ oxidoreductase (EC 1.1.1.35, 1.1.1.211), encoded by (PA1737) or (faoA) or (PA3590) or (PA1628) or (PA5188).
- Butyryl-CoA + Acetyl-CoA <=> 3-Oxohexanoyl-CoA + CoA in the cytoplasm. Acetyl-CoA:acetyl-CoA C-acetyltransferase (EC 2.3.1.9, 2.3.1.16), encoded by (pcaF) or (PA3589) or (atoB) or (foaB).
- NAD + (S)-Hydroxyoctanoyl-CoA <=> NADH + H+ + 3-Oxooctanoyl-CoA in the cytoplasm. (S)-Hydroxyoctanoyl-CoA:NAD+ oxidoreductase (EC 1.1.1.35, 1.1.1.211), encoded by (PA1737) or (faoA) or (PA3590) or (PA1628) or (PA5188).
- Hexanoyl-CoA + Acetyl-CoA <=> 3-Oxooctanoyl-CoA + CoA in the cytoplasm. Hexanoyl-CoA:acetyl-CoA C-acyltransferase (EC 2.3.1.16), encoded by (pcaF) or (PA3589) or (foaB) or (PA2940).
- H+ + NADPH + 3-Oxostearoyl-[acp] <=> NADP + (3R)-3-Hydroxyoctadecanoyl-[acyl-carrier protein] in the cytoplasm. (3R)-3-Hydroxyoctadecanoyl-[acyl-carrier-protein]:NADP+ oxidoreductase (EC 1.1.1.330), encoded by fabG.
- NADH + H+ + trans-3-cis-11-vacceoyl-[acyl-carrier protein] => NAD + Octadecenoyl-ACP in the cytoplasm. enoyl-[acyl-carrier-protein] reductase (NADH) (n-C18:1) (EC 1.3.1.9), encoded by (PA1828) or (PA1649).
- H+ + CoA + ATP + fa1 => PPi + AMP + fa1coa in the cytoplasm. FACOAL140(ISO) (EC 6.2.1.3), encoded by (fadD1) or (fadD2) or (PA2557) or (PA3924) or (PA4198).
- H+ + CoA + ATP + fa4 => PPi + AMP + fa4coa in the cytoplasm. FACOAL150(anteiso) (EC 6.2.1.3), encoded by (fadD1) or (fadD2) or (PA2557) or (PA3924) or (PA4198).
- H+ + CoA + ATP + fa3 => PPi + AMP + fa3coa in the cytoplasm. FACOAL150(ISO) (EC 6.2.1.3), encoded by (fadD1) or (fadD2) or (PA2557) or (PA3924) or (PA4198).
- H+ + CoA + ATP + fa6 => PPi + AMP + fa6coa in the cytoplasm. FACOAL160(ISO) (EC 6.2.1.3), encoded by (fadD1) or (fadD2) or (PA2557) or (PA3924) or (PA4198).
- H+ + CoA + ATP + fa12 => PPi + AMP + fa12coa in the cytoplasm. FACOAL170(anteiso) (EC 6.2.1.3), encoded by (fadD1) or (fadD2) or (PA2557) or (PA3924) or (PA4198).
- H+ + CoA + ATP + fa11 => PPi + AMP + fa11coa in the cytoplasm. FACOAL170(ISO) (EC 6.2.1.3), encoded by (fadD1) or (fadD2) or (PA2557) or (PA3924) or (PA4198).
- H+ + CoA + ATP + hexadecenoate => PPi + AMP + Hexadecenoyl-CoA in the cytoplasm. fatty-acid--CoA ligase (hexadecenoate), peroxisomal (EC 6.2.1.3), encoded by (fadD1) or (fadD2) or (PA2557) or (PA3924) or (PA4198).
- H+ + CoA + ATP + ocdca => PPi + AMP + strcoa in the cytoplasm. fatty-acid--CoA ligase (octadecanoate) (EC 6.2.1.3), encoded by (fadD1) or (fadD2) or (PA2557) or (PA3924) or (PA4198).
- H+ + CoA + ATP + octadecenoate => PPi + AMP + Octadecenoyl-CoA in the cytoplasm. fatty-acid--CoA ligase (octadecenoate) (EC 6.2.1.3), encoded by (fadD1) or (fadD2) or (PA2557) or (PA3924) or (PA4198).
- H+ + CoA + ATP + Myristic acid => Myristoyl-CoA + PPi + AMP in the cytoplasm. fatty-acid--CoA ligase (tetradecanoate) (EC 6.2.1.3), encoded by (fadD1) or (fadD2) or (PA2557) or (PA3924) or (PA4198).
- FAD + Myristoyl-CoA => FADH2 + (2E)-Tetradecenoyl-CoA in the cytoplasm. acyl-CoA dehydrogenase (tetradecanoyl-CoA) (EC 1.3.3.6, 1.3.99.-, 1.3.99.13), encoded by (PA0879) or (PA0506) or (PA2550).
- (S)-3-Hydroxytetradecanoyl-CoA <=> (2E)-Tetradecenoyl-CoA + H2O in the cytoplasm. (S)-3-Hydroxytetradecanoyl-CoA hydro-lyase (EC 4.2.1.17, 4.2.1.74), encoded by (PA4980) or (PA1629) or (PA3590) or (PA4330) or (PA5188) or (PA0744) or (moaA2) or (PA1737) or (faoA).
- H+ + CoA + ATP + Palmitate => Palmitoyl-CoA + PPi + AMP in the cytoplasm. Palmitate:CoA ligase (AMP-forming) (EC 6.2.1.3), encoded by (fadD1) or (fadD2) or (PA2557) or (PA3924) or (PA4198).
- FAD + Palmitoyl-CoA => FADH2 + (2E)-Hexadecenoyl-CoA in the cytoplasm. acyl-CoA dehydrogenase (hexadecanoyl-CoA) (EC 1.3.3.6, 1.3.8.9, 1.3.99.-), encoded by (PA0879) or (PA0506) or (PA2550).
- (S)-3-Hydroxyhexadecanoyl-CoA <=> (2E)-Hexadecenoyl-CoA + H2O in the cytoplasm. (S)-3-Hydroxyhexadecanoyl-CoA hydro-lyase (EC 4.2.1.17, 4.2.1.74), encoded by (PA4980) or (PA1629) or (PA3590) or (PA4330) or (PA5188) or (PA0744) or (moaA2) or (PA1737) or (faoA).